Phenylalanine metabolism in Homo sapiens
Subsystem of recon3d_qflux (kemplab/FBA-pipeline), a genome-scale metabolic model of Homo sapiens. It holds 50 reactions and 36 genes.

1. Phenylalanine Transaminase, Mitochondrial, EC 2.6.1.58
   2-Oxoglutarate + L-Phenylalanine <=> L-Glutamate + Keto-Phenylpyruvate  (mitochondrion)
   Genes: (GOT2) or (TAT)

2. L-Phenylalanine, Tetrahydrobiopterin:Oxygen Oxidoreductase (4-Hydroxylating), EC 1.14.16.1
   Oxygen + 5,6,7,8-Tetrahydrobiopterin + L-Phenylalanine => L-Tyrosine + 4A-Hydroxytetrahydrobiopterin  (cytosol)
   Genes: PAH
   Evidence: PMID 10727395
   Note: SAB  unlumped form of PHETHPTOX according to PMID 10727395

3. L-Tyrosine, Tetrahydrobiopterin:Oxygen Oxidoreductase (3-Hydroxylating), EC 1.14.16.2
   Oxygen + 5,6,7,8-Tetrahydrobiopterin + L-Tyrosine => Water + L-Dopa + 6,7-Dihydrobiopterin  (cytosol)
   Genes: TH

4. HMR 6876
   2-Carboxy-2,3-Dihydro-5,6-Dihydroxyindole + L-Dopaquinone <=> L-Dopa + L-Dopachromate  (cytosol)

5. L-Tyrosine:Oxygen Oxidoreductase, EC 1.14.18.1
   Oxygen + 2 Proton + L-Tyrosine => Water + L-Dopa  (cytosol)
   Genes: TYR

6. L-Tyrosine:Oxygen Oxidoreductase (Deaminating), EC 1.4.3.2
   Water + Oxygen + L-Tyrosine => Hydrogen Peroxide + Ammonium + 3-(4-Hydroxyphenyl)Pyruvate  (cytosol)
   Genes: IL4I1

7. 3- (4-Hydroxyphenyl)Pyruvate Keto-Enol-Isomerase, EC 5.3.2.1
   3-(4-Hydroxyphenyl)Pyruvate => 2-Hydroxy-3-(4-Hydroxyphenyl)Propenoate  (cytosol)
   Genes: MIF

8. (R)-4-Hydroxyphenyllactate Dehydrogenase, EC 1.1.1.222, 1.1.1.237
   Proton + Nicotinamide Adenine Dinucleotide - Reduced + 3-(4-Hydroxyphenyl)Pyruvate => Nicotinamide Adenine Dinucleotide + 3-(4-Hydroxyphenyl)Lactate  (cytosol)

9. L-Tyrosine, L-Dopa:Oxygen Oxidoreductase, EC 1.14.18.1
   Oxygen + L-Tyrosine => Water + L-Dopaquinone  (cytosol)
   Genes: TYR

10. L-Phenylalanine Carboxy-Lyase, EC 4.1.1.28
   Proton + L-Phenylalanine => Carbon Dioxide + 2-Phenylethanaminium  (cytosol)
   Genes: DDC

11. Phenethylamine Oxidase, EC 1.4.3.6
   Water + Oxygen + 2-Phenylethanaminium => Hydrogen Peroxide + Ammonium + Phenylacetaldehyde  (cytosol)
   Genes: (AOC1) or (AOC2) or (MAOA) or (MAOB)
   Note: JLR- Kegg reaction R02613

12. Phenylacetaldehyde:NAD+ Oxidoreductase Phenylalanine Metabolism Styrene Degradation, EC 1.2.1.5
   Water + Nicotinamide Adenine Dinucleotide + Phenylacetaldehyde => 2 Proton + Nicotinamide Adenine Dinucleotide - Reduced + Phenylacetate  (cytosol)
   Genes: (ALDH3A1) or (ALDH1A3) or (ALDH3B1) or (ALDH3B2)

13. Phenylacetate Coenzyme A Ligase, EC 6.2.1.30
   Adenosine Triphosphate + Coenzyme A + Phenylacetate => Adenosine Monophosphate + Diphosphate + Phenylacetyl Coenzyme A  (cytosol)

14. Phenylacetyl Coenzyme A:L-Glutamine Alpha-N-Phenylacetyltransferase, EC 2.3.1.14
   L-Glutamine + Phenylacetyl Coenzyme A => Coenzyme A + (2S)-4-Carbamoyl-2-(2-Phenylacetamido)Butanoate  (cytosol)

15. Glycine N-Acyltransferase, EC 2.3.1.13
   Glycine + Phenylacetyl Coenzyme A => Coenzyme A + Phenylacetylglycine  (cytosol)
   Genes: GLYAT

16. Aldehyde:NADP+ Oxidoreductase Phenylalanine Metabolism, EC 1.2.1.5
   Water + Nicotinamide Adenine Dinucleotide Phosphate + Phenylacetaldehyde <=> 2 Proton + Nicotinamide Adenine Dinucleotide Phosphate - Reduced + Phenylacetate  (cytosol)
   Genes: (ALDH3A1) or (ALDH1A3) or (ALDH3B1) or (ALDH3B2)

17. Formation of Phenyl-Lactate, EC 1.1.1.28
   Nicotinamide Adenine Dinucleotide + Phenyllactate <=> Proton + Nicotinamide Adenine Dinucleotide - Reduced + Keto-Phenylpyruvate  (cytosol)
   Note: L-3-Phenyllactic acid (or PLA) is a chiral aromatic compound involved in phenylalanine metabolism. It is likely produced from phenylpyruvate via the action of lactate dehydrogenase. The D-form of this organic acid is typically derived from bacterial sources while the L-form is almost certainly endogenous. Levels of phenyllactate are normally very low in blood or urine. High levels of PLA in the urine or blood are often indicative of phenylketonuria (PKU) and hyperphenylalaninemia (HPA).

18. Phenylpyruvate:Oxygen Oxidoreductase (Hydroxylating, Decarboxylating), EC 1.13.11.27
   Oxygen + Keto-Phenylpyruvate => Carbon Dioxide + 2-Hydroxyphenylacetate  (cytosol)
   Genes: HPD

19. Phenylalanine Transaminase, EC 2.6.1.58
   2-Oxoglutarate + L-Phenylalanine <=> L-Glutamate + Keto-Phenylpyruvate  (cytosol)
   Genes: GOT1

20. Phenylpyruvate Keto-Enol-Isomerase, EC 5.3.2.1
   Keto-Phenylpyruvate => 2-Hydroxy-3-Phenylpropenoate  (cytosol)
   Genes: MIF

21. Hydroxylation of 3- (3-Hydroxyphenyl)Propionate, EC 3.1.1.4
   Oxygen + Proton + Nicotinamide Adenine Dinucleotide Phosphate - Reduced + 3-(3-Hydroxy-Phenyl)Propionate => Water + Nicotinamide Adenine Dinucleotide Phosphate + 3-(3-Hydroxy-Phenyl)Propionate Hydroxy Derivative  (cytosol)
   Note: The findings demonstrate that most of the flavonoids studied become glucuronidated on absorption through the jejunum (and ileum), and this occurs after first being deglycosylated in the case of administered natural flavonoid glycosides [49]. The understanding of the biotransformation of flavonoids in the small intestine and the liver and that of their absorbed colonic metabolites is crucial for their bioactivity. The most common routes of metabolism are likely to be oxidation, reduction or hydrolysis, followed by conjugation reactions, or several competing pathways. Conjugation of hydroxyl gro

22. Glucuronidation of 3- (3-Hydroxyphenyl)Propionate Hydroxy Derivative
   Uridine-5'-Diphosphate-Glucuronate + 3-(3-Hydroxy-Phenyl)Propionate Hydroxy Derivative => Proton + Uridine Diphosphate + 3-(3-Hydroxy-Phenyl)Propionate Hydroxy Derivative Glucuronide  (cytosol)
   Note: The findings demonstrate that most of the flavonoids studied become glucuronidated on absorption through the jejunum (and ileum), and this occurs after first being deglycosylated in the case of administered natural flavonoid glycosides [49]. The understanding of the biotransformation of flavonoids in the small intestine and the liver and that of their absorbed colonic metabolites is crucial for their bioactivity. The most common routes of metabolism are likely to be oxidation, reduction or hydrolysis, followed by conjugation reactions, or several competing pathways. Conjugation of hydroxyl gro

23. Phenylacetate Coenzyme A Ligase, Mitochondrial
   Coenzyme A + Adenosine Triphosphate + Phenylacetate => Adenosine Monophosphate + Diphosphate + Phenylacetyl Coenzyme A  (mitochondrion)
   Note: No evidence found for such reaction, added for resolving deadend. Taken from the cytosolic version of the phenylacetate-CoA ligase reaction.

24. Glycine-N-Acetyltransferase
   Glycine + Phenylacetyl Coenzyme A <=> Proton + Coenzyme A + Phenylacetylglycine  (mitochondrion)
   Genes: GLYAT
   Note: AH: The glycine-N-acyltransferase protein (GLYAT, gene ID 10249) conjugates glycine with acyl-CoA substrates in the mitochondrial. The protein is thought to be important in the detoxification of endogenous and xenobiotic acyl-CoAs. Two transcript variants encoding different isoforms have been found for this gene (NCBI Gene). Phenylacetylglycine (PAG) is a common mammalian-microbial co-metabolite. Somewhat debated in human, appears to be confused with phenylacetylglutamine sometimes (HMDB).

25. L-Metanephrine:Oxygen Oxidoreductase (Deaminating) (Flavin-Containing), EC 1.4.3.4
   Water + Oxygen + Metanephrine => Hydrogen Peroxide + 3-Methoxy-4-Hydroxyphenylglycolaldehyde + Methylammonium  (cytosol)
   Genes: (MAOA) or (MAOB)

26. Catechol O-Methyltransferase, EC 2.1.1.6
   S-Adenosyl-L-Methionine + 3,4-Dihydroxymandelate <=> Proton + S-Adenosyl-L-Homocysteine + 3-Methoxy-4-Hydroxymandelate  (cytosol)
   Genes: (COMT) or (LRTOMT)

27. S-Adenosyl-L-Methionine:Catechol O-Methyltransferase, EC 2.1.1.6
   3,4-Dihydroxyphenylethyleneglycol + S-Adenosyl-L-Methionine => Proton + S-Adenosyl-L-Homocysteine + 3-Methoxy-4-Hydroxyphenylethyleneglycol  (cytosol)
   Genes: (COMT) or (LRTOMT)

28. 4-Coumarate:Coa Ligase (AMP-Forming), EC 6.2.1.12
   Adenosine Triphosphate + Coenzyme A + Trans-4-Coumarate => Adenosine Monophosphate + Diphosphate + P-Coumaroyl Coenzyme A  (cytosol)

29. HMR 6785, EC 2.7.1.-
   Water + Nicotinamide Adenine Dinucleotide + Coenzyme A + P-Coumaroyl Coenzyme A => Proton + Nicotinamide Adenine Dinucleotide - Reduced + Acetyl Coenzyme A + 4-Hydroxybenzoyl Coenzyme A  (cytosol)

30. 4-Hydroxybenzoyl Coenzyme A Hydrolase, EC 3.1.2.23
   Water + 4-Hydroxybenzoyl Coenzyme A => Proton + Coenzyme A + 4-Hydroxybenzoate  (cytosol)

31. Aldehyde Dehydrogenase [NAD (P)+], EC 1.2.1.5
   Water + Nicotinamide Adenine Dinucleotide + (4-Hydroxyphenyl)Acetaldehyde => 2 Proton + Nicotinamide Adenine Dinucleotide - Reduced + 4-Hydroxyphenylacetate  (cytosol)
   Genes: (ALDH3A1) or (ALDH1A3) or (ALDH3B1) or (ALDH3B2)

32. HMR_6802, EC 2.1.1.-
   S-Adenosyl-L-Methionine + N-Methyltyramine => Proton + S-Adenosyl-L-Homocysteine + Hordenine  (cytosol)

33. Peroxidase, EC 1.11.1.7, 1.11.1.8, 1.11.2.2
   Hydrogen Peroxide [cytosol] + 2 Water [endoplasmic reticulum] + Dopamine O-Quinone [cytosol] => 2 Water [cytosol] + Proton [cytosol] + Proton [endoplasmic reticulum] + Dopaminochrome [cytosol]
   Genes: (LPO) or (MPO) or (TPO) or (EPX) or (PRDX6)

34. HMR 6844, EC 2.8.2.-
   3'-Phosphoadenylyl Sulfate + 3,5-Diiodo-L-Thyronine => Proton + Adenosine 3,5-Bismonophosphate + 3,5-Diiodo-L-Thyronine 4-O-Sulfate  (cytosol)
   Genes: (SULT1B1) or (SULT1A3) or (SULT1C2)

35. Thyroxine 5'-Deiodinase, EC 1.97.1.10
   Nicotinamide Adenine Dinucleotide Phosphate - Reduced + 3,5-Diiodo-L-Thyronine <=> Nicotinamide Adenine Dinucleotide Phosphate + Iodide + 3-Monoiodo-L-Thyronine  (cytosol)
   Genes: (DIO1) or (DIO2)

36. HMR 6850, EC 2.8.2.-
   3'-Phosphoadenylyl Sulfate + 3-Monoiodo-L-Thyronine => Proton + Adenosine 3,5-Bismonophosphate + 3-Monoiodo-L-Thyronine 4-O-Sulfate  (cytosol)
   Genes: (SULT1B1) or (SULT1A3) or (SULT1C2)

37. Thyroxine 5'-Deiodinase, EC 1.97.1.10, 1.97.1.11
   Nicotinamide Adenine Dinucleotide Phosphate + Iodide + 3,3-Diiodo-L-Thyronine <=> Nicotinamide Adenine Dinucleotide Phosphate - Reduced + 3,3,5-Triiodo-L-Thyronine  (cytosol)
   Genes: (DIO1) or (DIO2) or (DIO3)

38. Thyroxine 5'-Deiodinase, EC 1.97.1.10
   Nicotinamide Adenine Dinucleotide Phosphate + Iodide + 3,5-Diiodo-L-Thyronine <=> Nicotinamide Adenine Dinucleotide Phosphate - Reduced + 3,3,5-Triiodo-L-Thyronine  (cytosol)
   Genes: (DIO1) or (DIO2)

39. L-Thyroxine Iodohydrolase (Reducing), EC 1.97.1.10
   Nicotinamide Adenine Dinucleotide Phosphate + Iodide + 3,3,5-Triiodo-L-Thyronine <=> Nicotinamide Adenine Dinucleotide Phosphate - Reduced + L-Thyroxine  (cytosol)
   Genes: (DIO1) or (DIO2)

40. Thyroxine 5'-Deiodinase, EC 1.97.1.10
   Nicotinamide Adenine Dinucleotide Phosphate + Iodide + 3,3-Diiodo-L-Thyronine <=> Nicotinamide Adenine Dinucleotide Phosphate - Reduced + 3,3',5'-Triiodothyronine  (cytosol)
   Genes: (DIO1) or (DIO2)

41. HMR 6838, EC 2.8.2.-
   3'-Phosphoadenylyl Sulfate + 3,3',5'-Triiodothyronine => Proton + Adenosine 3,5-Bismonophosphate + Triiodothyronine Sulfate  (cytosol)
   Genes: (SULT1B1) or (SULT1A3) or (SULT1C2)

42. Steryl-Sulfatase, EC 3.1.6.2
   Water + Triiodothyronine Sulfate => Proton + Sulfate + 3,3',5'-Triiodothyronine  (cytosol)
   Genes: STS

43. Thyroxine 5'-Deiodinase, EC 1.97.1.10
   Nicotinamide Adenine Dinucleotide Phosphate - Reduced + 3,5-Diiodo-L-Thyronine <=> Nicotinamide Adenine Dinucleotide Phosphate + 3-Monoiodo-L-Thyronine + Iodide  (endoplasmic reticulum)
   Genes: (DIO1) or (DIO2)

44. Thyroxine 5'-Deiodinase, EC 1.97.1.10, 1.97.1.11
   Nicotinamide Adenine Dinucleotide Phosphate + 3,3-Diiodo-L-Thyronine + Iodide <=> Nicotinamide Adenine Dinucleotide Phosphate - Reduced + 3,3,5-Triiodo-L-Thyronine  (endoplasmic reticulum)
   Genes: (DIO1) or (DIO2) or (DIO3)

45. Thyroxine 5'-Deiodinase, EC 1.97.1.10
   Nicotinamide Adenine Dinucleotide Phosphate + 3,5-Diiodo-L-Thyronine + Iodide <=> Nicotinamide Adenine Dinucleotide Phosphate - Reduced + 3,3,5-Triiodo-L-Thyronine  (endoplasmic reticulum)
   Genes: (DIO1) or (DIO2)

46. Thyroxine 5'-Deiodinase, EC 1.97.1.10
   Nicotinamide Adenine Dinucleotide Phosphate + 3,3,5-Triiodo-L-Thyronine + Iodide <=> Nicotinamide Adenine Dinucleotide Phosphate - Reduced + L-Thyroxine  (endoplasmic reticulum)
   Genes: (DIO1) or (DIO2)

47. Thyroxine 5'-Deiodinase, EC 1.97.1.10
   Nicotinamide Adenine Dinucleotide Phosphate + 3,3-Diiodo-L-Thyronine + Iodide <=> Nicotinamide Adenine Dinucleotide Phosphate - Reduced + 3,3',5'-Triiodothyronine  (endoplasmic reticulum)
   Genes: (DIO1) or (DIO2)

48. L-Phenylalanine:Oxygen Oxidoreductase (Decarboxylating), EC 1.11.1.7
   Oxygen + L-Phenylalanine => Water + Carbon Dioxide + 2-Phenylacetamide  (cytosol)
   Genes: (PXDNL) or (LPO) or (PXDN) or (EPX) or (PRDX6)

49. 2-Phenylacetamide Amidohydrolase, EC 3.5.1.4
   Water + 2-Phenylacetamide => Ammonium + Phenylacetate  (cytosol)
   Genes: FAAH2

50. HMR_6822
   Norepinephrine => 5 Proton + Noradrenochrome  (cytosol)

Genes: AOC1, AOC2, MAOA, MAOB, GOT2, TAT, PAH, DDC, HPD, ALDH3A1, ALDH1A3, ALDH3B1, ALDH3B2, GLYAT, GOT1, MIF, TH, TYR, COMT, LRTOMT, IL4I1, LPO, MPO, TPO, EPX, PRDX6, DIO1, DIO2, DIO3, SULT1B1, SULT1A3, SULT1C2, STS, PXDNL, PXDN, FAAH2